HB (cumbof/muODE): FUCDEGRA-NP
Organism: an organism or community that the file does not name
4 reactions and 1 gene.

- NAD + 1,2-Ethanediol ⇌ H+ + NADH + Glycolaldehyde in the cytosol. 1,2-Ethanediol:NAD+ oxidoreductase (EC 1.1.1.77), encoded by DS996846_1_111.
- NAD + 1,2-Propanediol ⇌ H+ + NADH + L-Lactaldehyde in the cytosol. Propane-1,2-diol:NAD+ oxidoreductase (EC 1.1.1.77), encoded by DS996846_1_111.
- NAD + (2S)-propane-1,2-diol ⇌ H+ + NADH + L-Lactaldehyde in the cytosol. (S)-Propane-1,2-diol:NAD+ oxidoreductase (EC 1.1.1.77), encoded by DS996846_1_111.
- NAD + (R)-1,2-Propanediol ⇌ H+ + NADH + D-Lactaldehyde in the cytosol. (R)-Propane-1,2-diol:NAD+ oxidoreductase (EC 1.1.1.77), encoded by DS996846_1_111.